One subsystem of EMBL GEMs Eggerthia catenaformis OT 569 DSM 20559, a genome-scale metabolic model of Eggerthia catenaformis OT 569 DSM 20559: 6 reactions and 3 genes.
The model file names no subsystems; reactions are grouped by the subsystem or pathway that their identifiers have in BiGG, VMH, KEGG or MetaCyc, so a group may be only a fragment of its pathway.

- D-erythro-1-(Imidazol-4-yl)glycerol 3-phosphate + H+ -> H2O + 3-(Imidazol-4-yl)-2-oxopropyl phosphate in the cytosol. Imidazoleglycerol phosphate dehydratase (EC 4.2.1.19), encoded by hisB [WP_026624532_1].
- N2-Acetyl-L-ornithine + L-Glutamate <-> N-Acetyl-L-glutamate + L Ornithine in the cytosol. Ornithine transacetylase (EC 2.3.1.35), no gene assigned.
- Carbamoyl phosphate + L Ornithine <-> L-Citrulline + H+ + Phosphate in the cytosol. Ornithine carbamoyltransferase (EC 2.1.3.3), no gene assigned.
- H+ + H2O + 1-(5-Phosphoribosyl)-AMP -> 1-(5-Phosphoribosyl)-5-[(5-phosphoribosylamino)methylideneamino]imidazole-4-carboxamide in the cytosol. Phosphoribosyl AMP cyclohydrolase (EC 3.5.4.19), encoded by hisIE [WP_004803315_1].
- Reduced thioredoxin + L methionine R oxide -> H2O + L-Methionine + Oxidized thioredoxin in the cytosol. L methionine R oxide reductase  trdrd, encoded by msrB [WP_004801709_1].
- Hydrogen peroxide + L-Methionine -> H2O + L methionine R oxide in the cytosol. L methionine R oxide  H2O2, encoded by msrB [WP_004801709_1].

Subsystem: Amino acids and related molecules